One subsystem of GCA_040096145.1 (dienerlab/2026_strain_course), a genome-scale metabolic model of an organism or community that the file does not name: 33 reactions and 3 genes.

1. CDPdiacylglycerol:sn-glycerol-3-phosphate 3-phosphatidyltransferase, EC 2.7.8.5
   Glycerol-3-phosphate + CDP-diacylglycerol ⇌ CMP + Phosphatidylglycerophosphate  (cytosol)
   Genes: JBBMFH010000001_1_18

2. Phosphatidylglycerophosphate phosphohydrolase, EC 3.1.3.27
   H2O + Phosphatidylglycerophosphate → Phosphate + H+ + Phosphatidylglycerol  (cytosol)
   Genes: JBBMFH010000015_1_29 or JBBMFH010000017_1_107

3. Phosphatidylglycerol phosphate phosphatase (Ecoli), EC 3.1.3.27
   H2O + Phosphatidylglycerophosphate → Phosphate + H+ + Phospatidylglycerol (Ecoli)  (cytosol)
   Genes: JBBMFH010000015_1_29 or JBBMFH010000017_1_107

4. Phosphatidylglycerol synthase (n-C12:0), EC 2.7.8.5
   Glycerol-3-phosphate + CDP-1,2-didodecanoylglycerol → CMP + Phosphatidylglycerophosphate didodecanoyl  (cytosol)
   Genes: JBBMFH010000001_1_18

5. phosphatidylglycerol phosphate phosphatase (n-C14:0), EC 3.1.3.27
   H2O + Phosphatidylglycerophosphate didodecanoyl → Phosphate + H+ + Phosphatidylglycerol didodecanoyl  (cytosol)
   Genes: JBBMFH010000015_1_29 or JBBMFH010000017_1_107

6. Phosphatidylglycerol synthase (n-C14:0), EC 2.7.8.5
   Glycerol-3-phosphate + CDP-1,2-ditetradecanoylglycerol → CMP + Phosphatidylglycerophosphate ditetradecanoyl  (cytosol)
   Genes: JBBMFH010000001_1_18

7. phosphatidylglycerol phosphate phosphatase (n-C14:0), EC 3.1.3.27
   H2O + Phosphatidylglycerophosphate ditetradecanoyl → Phosphate + H+ + Phosphatidylglycerol ditetradecanoyl  (cytosol)
   Genes: JBBMFH010000015_1_29 or JBBMFH010000017_1_107

8. Phosphatidylglycerol synthase (n-C14:1), EC 2.7.8.5
   Glycerol-3-phosphate + CDP-1,2-ditetradec-7-enoylglycerol → CMP + Phosphatidylglycerophosphate ditetradec-7-enoyl  (cytosol)
   Genes: JBBMFH010000001_1_18

9. phosphatidylglycerol phosphate phosphatase (n-C14:1), EC 3.1.3.27
   H2O + Phosphatidylglycerophosphate ditetradec-7-enoyl → Phosphate + H+ + Phosphatidylglycerol ditetradec-7-enoyl  (cytosol)
   Genes: JBBMFH010000015_1_29 or JBBMFH010000017_1_107

10. Phosphatidylglycerol synthase (n-C16:0), EC 2.7.8.5
   Glycerol-3-phosphate + CDP-1,2-dihexadecanoylglycerol → CMP + Phosphatidylglycerophosphate dihexadecanoyl  (cytosol)
   Genes: JBBMFH010000001_1_18

11. phosphatidylglycerol phosphate phosphatase (n-C16:0), EC 3.1.3.27
   H2O + Phosphatidylglycerophosphate dihexadecanoyl → Phosphate + H+ + Phosphatidylglycerol dihexadecanoyl  (cytosol)
   Genes: JBBMFH010000015_1_29 or JBBMFH010000017_1_107

12. Phosphatidylglycerol synthase (n-C16:1), EC 2.7.8.5
   Glycerol-3-phosphate + CDP-1,2-dihexadec-9-enoylglycerol → CMP + Phosphatidylglycerophosphate dihexadec-9-enoyl  (cytosol)
   Genes: JBBMFH010000001_1_18

13. phosphatidylglycerol phosphate phosphatase (n-C16:1), EC 3.1.3.27
   H2O + Phosphatidylglycerophosphate dihexadec-9-enoyl → Phosphate + H+ + Phosphatidylglycerol dihexadec-9-enoyl  (cytosol)
   Genes: JBBMFH010000015_1_29 or JBBMFH010000017_1_107

14. Phosphatidylglycerol synthase (n-C18:0), EC 2.7.8.5
   Glycerol-3-phosphate + CDP-1,2-dioctadecanoylglycerol → CMP + Phosphatidylglycerophosphate dioctadecanoyl  (cytosol)
   Genes: JBBMFH010000001_1_18

15. phosphatidylglycerol phosphate phosphatase (n-C18:0), EC 3.1.3.27
   H2O + Phosphatidylglycerophosphate dioctadecanoyl → Phosphate + H+ + Phosphatidylglycerol dioctadecanoyl  (cytosol)
   Genes: JBBMFH010000015_1_29 or JBBMFH010000017_1_107

16. Phosphatidylglycerol synthase (n-C18:1), EC 2.7.8.5
   Glycerol-3-phosphate + CDP-1,2-dioctadec-11-enoylglycerol → CMP + Phosphatidylglycerophosphate dioctadec-11-enoyl  (cytosol)
   Genes: JBBMFH010000001_1_18

17. phosphatidylglycerol phosphate phosphatase (n-C18:1), EC 3.1.3.27
   H2O + Phosphatidylglycerophosphate dioctadec-11-enoyl → Phosphate + H+ + Phosphatidylglycerol dioctadec-11-enoyl  (cytosol)
   Genes: JBBMFH010000015_1_29 or JBBMFH010000017_1_107

18. isoheptadecanoyl-CDPdiacylglycerol:sn-glycerol-3-phosphate 3-phosphatidyltransferase, EC 2.7.8.5
   Glycerol-3-phosphate + CDP-1,2-diisoheptadecanoylglycerol ⇌ CMP + Diisoheptadecanoylphosphatidylglycerophosphate  (cytosol)
   Genes: JBBMFH010000001_1_18

19. isoheptadecanoyl-Phosphatidylglycerophosphate phosphohydrolase, EC 3.1.3.27
   H2O + Diisoheptadecanoylphosphatidylglycerophosphate → Phosphate + H+ + Diisoheptadecanoylphosphatidylglycerol  (cytosol)
   Genes: JBBMFH010000015_1_29 or JBBMFH010000017_1_107

20. anteisoheptadecanoyl-CDPdiacylglycerol:sn-glycerol-3-phosphate 3-phosphatidyltransferase, EC 2.7.8.5
   Glycerol-3-phosphate + CDP-1,2-dianteisoheptadecanoylglycerol ⇌ CMP + Dianteisoheptadecanoylphosphatidylglycerophosphate  (cytosol)
   Genes: JBBMFH010000001_1_18

21. anteisoheptadecanoyl-Phosphatidylglycerophosphate phosphohydrolase, EC 3.1.3.27
   H2O + Dianteisoheptadecanoylphosphatidylglycerophosphate → Phosphate + H+ + Dianteisoheptadecanoylphosphatidylglycerol  (cytosol)
   Genes: JBBMFH010000015_1_29 or JBBMFH010000017_1_107

22. isotetradecanoyl-CDPdiacylglycerol:sn-glycerol-3-phosphate 3-phosphatidyltransferase, EC 2.7.8.5
   Glycerol-3-phosphate + CDP-1,2-diisotetradecanoylglycerol ⇌ CMP + Diisotetradecanoylphosphatidylglycerophosphate  (cytosol)
   Genes: JBBMFH010000001_1_18

23. isotetradecanoyl-Phosphatidylglycerophosphate phosphohydrolase, EC 3.1.3.27
   H2O + Diisotetradecanoylphosphatidylglycerophosphate → Phosphate + H+ + Diisotetradecanoylphosphatidylglycerol  (cytosol)
   Genes: JBBMFH010000015_1_29 or JBBMFH010000017_1_107

24. isopentadecanoyl-CDPdiacylglycerol:sn-glycerol-3-phosphate 3-phosphatidyltransferase, EC 2.7.8.5
   Glycerol-3-phosphate + CDP-1,2-diisopentadecanoylglycerol ⇌ CMP + Diisopentadecanoylphosphatidylglycerophosphate  (cytosol)
   Genes: JBBMFH010000001_1_18

25. isopentadecanoyl-Phosphatidylglycerophosphate phosphohydrolase, EC 3.1.3.27
   H2O + Diisopentadecanoylphosphatidylglycerophosphate → Phosphate + H+ + Diisopentadecanoylphosphatidylglycerol  (cytosol)
   Genes: JBBMFH010000015_1_29 or JBBMFH010000017_1_107

26. anteisopentadecanoyl-CDPdiacylglycerol:sn-glycerol-3-phosphate 3-phosphatidyltransferase, EC 2.7.8.5
   Glycerol-3-phosphate + CDP-1,2-dianteisopentadecanoylglycerol ⇌ CMP + Dianteisopentadecanoylphosphatidylglycerophosphate  (cytosol)
   Genes: JBBMFH010000001_1_18

27. anteisopentadecanoyl-Phosphatidylglycerophosphate phosphohydrolase, EC 3.1.3.27
   H2O + Dianteisopentadecanoylphosphatidylglycerophosphate → Phosphate + H+ + Dianteisopentadecanoylphosphatidylglycerol  (cytosol)
   Genes: JBBMFH010000015_1_29 or JBBMFH010000017_1_107

28. isohexadecanoyl-CDPdiacylglycerol:sn-glycerol-3-phosphate 3-phosphatidyltransferase, EC 2.7.8.5
   Glycerol-3-phosphate + CDP-1,2-diisohexadecanoylglycerol ⇌ CMP + Diisohexadecanoylphosphatidylglycerophosphate  (cytosol)
   Genes: JBBMFH010000001_1_18

29. isohexadecanoyl-Phosphatidylglycerophosphate phosphohydrolase, EC 3.1.3.27
   H2O + Diisohexadecanoylphosphatidylglycerophosphate → Phosphate + H+ + Diisohexadecanoylphosphatidylglycerol  (cytosol)
   Genes: JBBMFH010000015_1_29 or JBBMFH010000017_1_107

30. PGP phosphatase, EC 3.1.3.27
   H2O + phosphatidylglycerolphosphate (1-oleoyl, 2-palmitoyl) → Phosphate + (2S)-2,3-dihydroxypropyl (2R)-2-(hexadecanoyloxy)-3-[(9Z)-octadec-9-enoyloxy]propyl phosphate  (cytosol)
   Genes: JBBMFH010000015_1_29 or JBBMFH010000017_1_107

31. phosphatidylglycerol phosphatase, EC 3.1.3.27
   H2O + phosphatidylglycerolphosphate (1,2-di-stearoyl) → Phosphate + phosphatidylglycerol (dioctadecanoyl, n-C18:0)  (cytosol)
   Genes: JBBMFH010000015_1_29 or JBBMFH010000017_1_107

32. phosphatidylglycerol phosphatase, EC 3.1.3.27
   H2O + 1,2-dipalmitoyl-phosphatidylglycerol-phosphate → Phosphate + (2R)-2,3-bis(hexadecanoyloxy)propyl (2S)-2,3-dihydroxypropyl phosphate  (cytosol)
   Genes: JBBMFH010000015_1_29 or JBBMFH010000017_1_107

33. phosphatidylglycerol phosphatase, EC 3.1.3.27
   H2O + Phosphatidylglycerophosphate (dihexadec-9-enoyl, n-C16:1) → Phosphate + phosphatidylglycerol (dihexadec-9-enoyl, n-C16:1)  (cytosol)
   Genes: JBBMFH010000015_1_29 or JBBMFH010000017_1_107

Subsystem: cardiolipin biosynthesis III